One subsystem of Lactobacillus johnsonii ATCC 33200 (Tjmoutinho/Lactobacillus), a genome-scale metabolic model of Lactobacillus johnsonii ATCC 33200: 7 reactions and 4 genes.
The model file names no subsystems; reactions are grouped by the subsystem or pathway that their identifiers have in BiGG, VMH, KEGG or MetaCyc, so a group may be only a fragment of its pathway.

1. N6-Acetyl-LL-2,6-diaminoheptanedioate amidohydrolase, EC 3.5.1.47
   H2O + N-acetyl-LL-2,6-diaminopimelate <=> Acetate + LL-2,6-Diaminopimelate  (cytosol)
   Genes: 525330_._7_._peg_._53

2. LL-2,6-Diaminoheptanedioate 2-epimerase, EC 5.1.1.7
   LL-2,6-Diaminopimelate <=> meso-2,6-Diaminopimelate  (cytosol)
   Genes: 525330_._7_._peg_._49

3. meso-2,6-diaminoheptanedioate carboxy-lyase (L-lysine-forming), EC 4.1.1.20
   H+ + meso-2,6-Diaminopimelate => CO2 + L-Lysine  (cytosol)
   Genes: 525330_._7_._peg_._51

4. UDP-N-acetylmuramoyl-L-alanyl-D-glutamate:(L)-meso-2,6-diaminoheptanedioate gamma-ligase (ADP-forming), EC 6.3.2.13
   ATP + meso-2,6-Diaminopimelate + UDP-N-acetylmuramoyl-L-alanyl-D-glutamate => ADP + Phosphate + H+ + UDP-N-acetylmuramoyl-L-alanyl-D-gamma-glutamyl-meso-2-6-diaminopimelate  (cytosol)

5. UDP-N-acetylmuramoyl-L-alanyl-D-glutamyl-meso-2,6-diaminoheptanedioate:D-alanyl-D-alanine ligase(ADP-forming), EC 6.3.2.10, 6.3.2.15
   ATP + Ala-Ala + UDP-N-acetylmuramoyl-L-alanyl-D-gamma-glutamyl-meso-2-6-diaminopimelate => ADP + Phosphate + H+ + UDP-N-acetylmuramoyl-L-alanyl-D-glutamyl-6-carboxy-L-lysyl-D-alanyl- D-alanine  (cytosol)

6. rxn03012, EC 3.5.99.-
   L-2-Amino-6-oxopimelate => H2O + H+ + tetrahydrodipicolinate  (cytosol)

7. Acetyl-CoA:L-2,3,4,5-tetrahydrodipicolinate N2-acetyltransferase, EC 2.3.1.89
   H2O + Acetyl-CoA + tetrahydrodipicolinate <=> CoA + L-2-Acetamido-6-oxopimelate  (cytosol)
   Genes: 525330_._7_._peg_._52

Genes: 525330_._7_._peg_._52, 525330_._7_._peg_._49, 525330_._7_._peg_._53, 525330_._7_._peg_._51

Subsystem: Lysine biosynthesis